One subsystem of AGORA2 Helicobacter pylori P12, a genome-scale metabolic model of Helicobacter pylori P12, version 2.01: 19 reactions and 8 genes.
Reactions are grouped by the subsystem they have in other AGORA2 strains.

1. S-adenosylmethione:2-demthylmenaquinone methyltransferase (menaquinone 8)
   2-Demethylmenaquinone 8 + S-Adenosyl-L-methionine ⇌ S-Adenosyl-L-homocysteine + H+ + Menaquinone 8  (cytoplasm)
   Genes: 570508.6.1539.peg
   MetaNetX MNXR68360

2. Chorismate dehydratase
   chorismate → 3-[(1-Carboxyvinyl)oxy]benzoate + H2O  (cytoplasm)
   Genes: 570508.6.822.peg

3. Aminodeoxyfutalosine synthase
   3-[(1-Carboxyvinyl)oxy]benzoate + S-Adenosyl-L-methionine + H2O → 6-Amino-6-deoxyfutalosine + Bicarbonate + L-methionine  (cytoplasm)
   Genes: 570508.6.697.peg

4. Aminodeoxyfutalosine deaminase
   6-Amino-6-deoxyfutalosine + H2O → Futalosinate + Ammonium  (cytoplasm)
   Genes: 570508.6.100.peg

5. Futalosine hydrolase
   Futalosinate + H2O → Dehypoxanthine futalosinate + Hypoxanthine  (cytoplasm)
   Genes: 570508.6.100.peg

6. Dehypoxanthine futalosine:S-adenosyl-L-methionine oxidoreductase (cyclizing)
   S-Adenosyl-L-methionine + Dehypoxanthine futalosinate → Cyclic dehypoxanthine futalosine + 5-Deoxyadenosine + H+ + L-methionine  (cytoplasm)
   Genes: 570508.6.699.peg

7. 1,4-dihydroxy-6-naphthoate synthase (predicted reaction)
   Cyclic dehypoxanthine futalosine → 1,4-dihydroxy-6-naphthoate + D-Glyceraldehyde  (cytoplasm)
   Genes: 570508.6.162.peg

8. 1,4-dihydroxy-6-naphthoate octaprenyltransferase (predicted reaction)
   1,4-dihydroxy-6-naphthoate + H+ + all-trans-Octaprenyl diphosphate → 2-Demethylmenaquinol 8 + CO2 + Diphosphate  (cytoplasm)
   Genes: 570508.6.1074.peg or 570508.6.1429.peg

9. S-adenosylmethione:2-demthylmenaquinole methyltransferase (menaquinone 8), EC 2.1.1.163
   2-Demethylmenaquinol 8 + S-Adenosyl-L-methionine → S-Adenosyl-L-homocysteine + H+ + Menaquinol 8  (cytoplasm)
   MetaNetX MNXR710

10. Aminodeoxyfutalosine nucleosidase
   6-Amino-6-deoxyfutalosine + H2O → Adenine + Dehypoxanthine futalosinate + H+  (cytoplasm)
   Genes: 570508.6.100.peg

11. Chorismate pyruvate lyase, EC 4.1.3.40
   chorismate → 4-hydroxybenzoate + Pyruvate  (cytoplasm)
   MetaNetX MNXR1161

12. Hydroxybenzoate octaprenyltransferase, EC 2.5.1.39
   4-hydroxybenzoate + all-trans-Octaprenyl diphosphate → 3-Octaprenyl-4-hydroxybenzoate + Diphosphate  (cytoplasm)
   MetaNetX MNXR55621

13. Octaprenyl-hydroxybenzoate decarboxylase, EC 4.1.1.-
   3-Octaprenyl-4-hydroxybenzoate + H+ → 2-Octaprenylphenol + CO2  (cytoplasm)
   MetaNetX MNXR3978

14. 2-Octaprenylphenol hydroxylase (anaerobic)
   2-Octaprenylphenol + 2 ATP + 3 H2O + NAD+ → 2-Octaprenyl-6-hydroxyphenol + 2 ADP + 3 H+ + NADH + 2 phosphate  (cytoplasm)
   MetaNetX MNXR3981

15. 2-octaprenyl-6-hydroxyphenol methylase, EC 2.1.1.222, 2.1.1.64
   2-Octaprenyl-6-hydroxyphenol + S-Adenosyl-L-methionine → 2-Octaprenyl-6-methoxyphenol + S-Adenosyl-L-homocysteine + H+  (cytoplasm)
   MetaNetX MNXR3953

16. 2-octaprenyl-6-methoxyphenol hydroxylase (anaerobic), EC 1.14.13.-
   2-Octaprenyl-6-methoxyphenol + 2 ATP + 3 H2O + NAD+ → 2-Octaprenyl-6-methoxy-1,4-benzoquinol + 2 ADP + 3 H+ + NADH + 2 phosphate  (cytoplasm)

17. 2-Octaprenyl-6-methoxy-benzoquinol methylase, EC 2.1.1.201
   2-Octaprenyl-6-methoxy-1,4-benzoquinol + S-Adenosyl-L-methionine → 2-Octaprenyl-3-methyl-6-methoxy- 1,4-benzoquinol + S-Adenosyl-L-homocysteine + H+  (cytoplasm)
   MetaNetX MNXR69584

18. 2-Octaprenyl-3-methyl-6-methoxy-1,4-benzoquinol hydroxylase (anaerobic), EC 1.14.13.-
   2-Octaprenyl-3-methyl-6-methoxy- 1,4-benzoquinol + 2 ATP + 3 H2O + NAD+ → 2-Octaprenyl-3-methyl-5-hydroxy-6-methoxy-1,4-benzoquinol + 2 ADP + 3 H+ + NADH + 2 phosphate  (cytoplasm)
   MetaNetX MNXR69587

19. 3-Dimethylubiquinonol 3-methyltransferase, EC 2.1.1.64
   2-Octaprenyl-3-methyl-5-hydroxy-6-methoxy-1,4-benzoquinol + S-Adenosyl-L-methionine → S-Adenosyl-L-homocysteine + H+ + Ubiquinol-8  (cytoplasm)
   MetaNetX MNXR1632

Genes: 570508.6.100.peg, 570508.6.697.peg, 570508.6.1539.peg, 570508.6.822.peg, 570508.6.1074.peg, 570508.6.1429.peg, 570508.6.162.peg, 570508.6.699.peg

Subsystem: Ubiquinone and other terpenoid-quinone biosynthesis